One subsystem of Path2Models BMID000000140877, a genome-scale metabolic model of Legionella pneumophila subsp. pneumophila (strain Philadelphia 1 / ATCC 33152 / DSM 7513): 7 reactions and 6 genes.
The model assigns no subsystems; reactions are grouped by the KEGG pathway of their KEGG reaction, so a group may be only a fragment of its pathway. Arrows are two-way because the pipeline did not curate directions.

- (6R)-5,10-methylenetetrahydrofolate + H2O + glycine <=> L-serine + (6S)-5,6,7,8-tetrahydrofolate in the intracellular. 5,10-Methylenetetrahydrofolate:glycine hydroxymethyltransferase (EC 2.1.2.1), encoded by lpg0725 or lpg0118. KEGG R00945.
- H(+) + 2 H2O + alpha-aminopropionitrile <=> NH4(+) + alanine in the intracellular. alpha-Aminopropiononitrile aminohydrolase (EC 3.5.5.1), encoded by lpg0950. KEGG R03542.
- NH4(+) + L-aspartate(1-) <=> L-asparagine zwitterion + H2O in the intracellular. L-Asparagine amidohydrolase (EC 3.5.1.1, 3.5.1.38, 3.5.5.4), encoded by lpg2873 or lpg2949. KEGG R00485.
- H(+) + diphosphate(3-) + AMP + L-asparagine zwitterion <=> NH4(+) + ATP + L-aspartate(1-) in the intracellular. L-aspartate:ammonia ligase (AMP-forming) (EC 6.3.1.1, 6.3.5.4), encoded by lpg2873 or lpg2949. KEGG R00483.
- 2 H2O + gamma-Amino-gamma-cyanobutanoate <=> NH4(+) + glutamate(1-) in the intracellular. gamma-Amino-gamma-cyanobutanoate aminohydrolase (EC 3.5.5.1), encoded by lpg0950. KEGG R01887.
- H2O + gamma-Glutamyl-beta-cyanoalanine <=> H(+) + 3-cyano-L-alaninate + L-glutamate in the intracellular. (5-Glutamyl)-peptide:amino-acid 5-glutamyltransferase (EC 2.3.2.2), encoded by lpg0549. KEGG R03970.
- H2O + gamma-glutamyl-beta-aminopropiononitrile <=> β-aminopropionitrile + L-glutamate in the intracellular. gamma-Glutamyl-beta-aminopropiononitrile amidohydrolase (EC 2.3.2.2), encoded by lpg0549. KEGG R03971.

Subsystem: Cyanoamino acid metabolism